One subsystem of AGORA2 Pseudomonas aeruginosa PA14, a genome-scale metabolic model of Pseudomonas aeruginosa PA14, version 2.01: 30 reactions and 38 genes.
Reactions are grouped by the subsystem they have in other AGORA2 strains.

reaction | equation | compartment | EC | gene rule | PMID
4-amino-4-deoxychorismate synthase | chorismate + L-glutamine => 4-amino-4-deoxychorismate + L-glutamate | cytoplasm | 2.6.1.85 | 652611.13.1676_22.peg or 652611.13.4430_21.peg | -
4-aminobenzoate synthase | 4-amino-4-deoxychorismate => 4-Aminobenzoate + H+ + Pyruvate | cytoplasm | 4.1.3.38 | 652611.13.3017.peg | -
dihydropteroate synthase | 2-Amino-4-hydroxy-6-hydroxymethyl-7,8-dihydropteridine + 4-Aminobenzoate => Dihydropteroate + H2O | cytoplasm | 2.5.1.15 | WP_004365384.1 or CIA_RS35920 | -
dihydrofolate synthase | ATP + Dihydropteroate + L-glutamate => ADP + 7,8-Dihydrofolate + H+ + phosphate | cytoplasm | 6.3.2.12 | 652611.13.3168_11_19.peg | -
dihydrofolate reductase | 7,8-Dihydrofolate + NADP+ <=> Folate + NADPH | cytoplasm | 1.5.1.3 | CIA_RS24010 or CIA_RS29925 or WP_003084430.1 | -
Dihydrofolate Reductase | 7,8-Dihydrofolate + H+ + NADPH <=> NADP+ + 5,6,7,8-Tetrahydrofolate | cytoplasm | 1.5.1.3 | 652611.13.3542_12.peg or 652611.13.4736_12.peg | -
5-Formyltetrahydrofolate:L-glutamate N-formiminotransferase | 5-formyltetrahydrofolate(2-) + L-glutamate <=> H+ + N-Formyl-L-glutamate + 5,6,7,8-Tetrahydrofolate | cytoplasm | - | CIA_RS31655 or WP_003142204.1 | -
TetrahydrofolateL-glutamate gamma-ligase (ADP-forming) | ATP + L-glutamate + 5,6,7,8-Tetrahydrofolate => ADP + H+ + phosphate + Tetrahydrofolyl-[Glu](2) | cytoplasm | 6.3.2.17 | 652611.13.3168_11_19.peg | -
Glutamate formiminotransferase (EC 2.1.2.5) @ Glutamate formyltransferase | 5-Formiminotetrahydrofolate + L-glutamate <=> N-Formimidoyl-L-glutamate + H+ + 5,6,7,8-Tetrahydrofolate | cytoplasm | 2.1.2.5 | CIA_RS31655 or WP_003142204.1 | -
Glycine Cleavage System | Glycine + NAD+ + 5,6,7,8-Tetrahydrofolate => CO2 + 5,10-Methylenetetrahydrofolate + NADH + Ammonium | cytoplasm | 2.1.2.10 | WP_003141820.1 or WP_003086063.1 or CIA_RS10930 | -
methylenetetrahydrofolate reductase NADPH2 | 5-Methyltetrahydrofolate + NADP+ <=> 2 H+ + 5,10-Methylenetetrahydrofolate + NADPH | cytoplasm | 1.5.1.20 | CIA_RS29515 | -
Methylenetetrahydrofolate Dehydrogenase (NADP) | 5,10-Methylenetetrahydrofolate + NADP+ <=> 5,10-Methenyltetrahydrofolate + NADPH | cytoplasm | 1.5.1.5 | CIA_RS15270 and CIA_RS15270 | -
aminomethyltransferase | 5-formyltetrahydrofolate(2-) + H+ <=> H2O + 5,10-Methenyltetrahydrofolate | cytoplasm | - | CIA_RS10930 or WP_003086063.1 | -
Methenyltetrahydrofolate Cyclohydrolase | H2O + 5,10-Methenyltetrahydrofolate <=> 10-Formyltetrahydrofolate + H+ | cytoplasm | 3.5.4.9 | CIA_RS15270 and CIA_RS15270 | -
Folylpolyglutamate Synthetase (10Fthf) | 10-Formyltetrahydrofolate + ATP + 4 L-glutamate => 10-formyltetrahydrofolate-[Glu](5) + ADP + 3 H2O + H+ + phosphate | cytoplasm | 6.3.2.17 | CIA_RS22250 and CIA_RS22250 | -
formyltetrahydrofolate deformylase | 10-Formyltetrahydrofolate + H2O => Formate + H+ + 5,6,7,8-Tetrahydrofolate | cytoplasm | 3.5.1.10 | WP_003096786.1 or WP_003101174.1 or CIA_RS09265 or CIA_RS32495 | -
Formate:dihydrofolate ligase (ADP-forming) | ATP + 7,8-Dihydrofolate + Formate <=> 10-Formyldihydrofolate + ADP + phosphate | cytoplasm | - | WP_003111415.1 | -
rxn03005 | N2-Formyl-N1-(5-phospho-D-ribosyl)glycinamide + 2 H+ + 5,6,7,8-Tetrahydrofolate <=> N1-(5-Phospho-D-ribosyl)glycinamide + H2O + 5,10-Methenyltetrahydrofolate | cytoplasm | - | WP_003086063.1 or CIA_RS10930 | -
dihydropteroate synthase | 2-Amino-4-hydroxy-6-hydroxymethyl-7,8-dihydropteridine diphosphate + 4-Aminobenzoate => Dihydropteroate + Diphosphate | cytoplasm | 2.5.1.15 | 652611.13.5975.peg | -
alkaline phosphatase (Dihydroneopterin) | 7,8-dihydroneopterin 3-triphosphate(4-) + 3 H2O => Dihydroneopterin + 2 H+ + 3 phosphate | cytoplasm | 3.1.3.1 | WP_003112133.1 or CIA_RS23275 | -
dihydroneopterin aldolase | Dihydroneopterin => 2-Amino-4-hydroxy-6-hydroxymethyl-7,8-dihydropteridine + glycolaldehyde | cytoplasm | 4.1.2.25 | 652611.13.4489_7.peg | -
2-amino-4-hydroxy-6-hydroxymethyldihydropteridine diphosphokinase | 2-Amino-4-hydroxy-6-hydroxymethyl-7,8-dihydropteridine + ATP => 2-Amino-4-hydroxy-6-hydroxymethyl-7,8-dihydropteridine diphosphate + AMP + H+ | cytoplasm | 2.7.6.3 | 652611.13.4488.peg or 652611.13.5998.peg | -
Meso-diaminopimelate D-dehydrogenase | meso-2,6-Diaminoheptanedioate + H2O + NADP+ <=> H+ + L-2-Amino-6-oxopimelate + NADPH + Ammonium | cytoplasm | 1.4.1.16 | 652611.13.5418.peg | -
Dihydroneopterin triphosphate pyrophosphatase | 7,8-dihydroneopterin 3-triphosphate(4-) + H2O => Dihydroneopterin monophosphate + H+ + Diphosphate | cytoplasm | 3.6.1.- | - | -
Dihydroneopterin monophosphate dephosphorylase | Dihydroneopterin monophosphate + H2O => Dihydroneopterin + phosphate | cytoplasm | 3.6.1.- | - | -
5-Formethyltetrahydrofolate Cyclo-Ligase | 5-formyltetrahydrofolate(2-) + ATP => ADP + 5,10-Methenyltetrahydrofolate + phosphate | cytoplasm | 6.3.3.2 | WP_003141950.1 or CIA_RS33480 or WP_003087739.1 or WP_003084901.1 | -
GTP 7, 8-8, 9-Dihydrolase | GTP + H2O => Formamidopyrimidine nucleoside triphosphate | cytoplasm | 3.5.4.16 | CIA_RS24015 or CIA_RS14655 or CIA_RS31900 | -
Formamidopyrimidine Nucleoside Triphosphate 7, 8-8, 9-Dihydrolase | Formamidopyrimidine nucleoside triphosphate + H2O => 2,5-Diaminopyrimidine nucleoside triphosphate + Formate + H+ | cytoplasm | 3.5.4.16 | CIA_RS14655 or CIA_RS24015 or CIA_RS31900 | -
GTP 7, 8-8, 9-Dihydrolase | 2,5-Diaminopyrimidine nucleoside triphosphate => 2,5-Diamino-6-(5-triphosphoryl-3,4-trihydroxy-2-oxopentyl)- amino-4-oxopyrimidine | cytoplasm | 3.5.4.16 | CIA_RS24015 or CIA_RS14655 or CIA_RS31900 | -
2-Amino-4-Hydroxy-6- (Erythro-1, 2, 3-Trihydroxypropyl) Dihydropteridine Triphosphate 7, 8-8, 9-Dihydrolase | 7,8-dihydroneopterin 3-triphosphate(4-) + H2O => 2,5-Diamino-6-(5-triphosphoryl-3,4-trihydroxy-2-oxopentyl)- amino-4-oxopyrimidine | cytoplasm | 3.5.4.16 | CIA_RS14655 or CIA_RS24015 or CIA_RS31900 | -

Subsystem: Folate metabolism